Reactions with no subsystem in Brevundimonas vesicularis
Subsystem of 41276.4 (emmamglass/ProbioticsAndWomensHealth), a genome-scale metabolic model of Brevundimonas vesicularis. It holds 111 reactions and 183 genes.
The model names genes by KEGG entries, such as brev:E7T10_15005. These are probably homologs, not this organism's own genes.

reaction | equation | compartment | EC | gene rule | PMID
rxn03282_c: rxn03282 | 5beta-Cholestane-3alpha,7alpha,26-triol + NAD ⇌ 3alpha,7alpha-Dihydroxy-5beta-cholestan-26-al + NADH + H+ | cytosol | 1.1.1.1 | brev:E7T10_15005 or bmd:BMD_3612 or bbr:BB0342 or bxe:Bxe_B2518 or reh:H16_B1699 or std:SPPN_10495 | -
rxn33557_c: 3alpha,7alpha-Dihydroxy-5beta-cholestan-26-al:NAD+ oxidoreductase | H2O + NAD + 3alpha,7alpha-Dihydroxy-5beta-cholestan-26-al ⇌ 3alpha,7alpha-Dihydroxy-5beta-cholestanate + NADH + 2 H+ | cytosol | 1.2.1.3 | bvc:CEP68_04985 or sld:T261_0279 | -
rxn33884_c: Cytochrome C Oxidase | O2 + 4 Cytochrome c2+ + 4 H+ ⇌ 4 Cytochrome c3+ + 2 H2O | cytosol | 1.7.2.1, 1.9.3.1 | bov:BOV_0478 or bvc:CEP68_11550 or eba:ebA4544 or bvc:CEP68_11525 or hhy:Halhy_4875 or pmeg:FNZ07_15310 or rhx:AMK02_PA00071 or bub:BW23_2037 or bvc:CEP68_01660 or cser:CCO03_05735 or rsp:RSP_0117 or bvc:CEP68_11530 or rhj:HZY79_01585 | -
rxn33497_c: Fructokinase | ATP + D-Fructose ⇌ D-fructose-6-phosphate + ADP + H+ | cytosol | 2.7.1.1, 2.7.1.4 | bvc:CEP68_14955 or bme:BMEI1779 | -
rxn31394_c: Udp Glucose Nad 6 Oxidoreductase | H2O + NAD + UDP-glucose → UDPglucuronate + NADH + 4 H+ | cytosol | - | bvc:CEP68_12925 | -
rxn26310_c: Pled | 2 GTP ⇌ cdiGMP + 2 PPi + 2 H+ | cytosol | 2.7.7.65 | dto:TOL2_C38020 or tvi:Thivi_1320 or mmr:Mmar10_1277 or gba:J421_5886 or gpi:GPICK_00345 or cap:CLDAP_13880 or amr:AM1_C0365 or dau:Daud_0377 or geb:GM18_0071 or mbu:Mbur_1899 or mbu:Mbur_2108 or afw:Anae109_2257 or saga:M5M_09825 or bvc:CEP68_14270 or vbh:CMV30_08950 or hmr:Hipma_0333 or cfus:CYFUS_004384 or glo:Glov_1760 or aqs:DKK66_13440 or mlg:CWB41_12510 or sva:SVA_0957 or arp:NIES39_C01090 or sulf:CAP31_05005 or fra:Francci3_2523 or rhi:NGR_c10800 or pchi:PC41400_06820 or pbj:VN24_15505 or pgo:FSB84_16470 or din:Selin_2550 | -
rxn26073_c: Phosphodiesterase (Misleading) | H2O + cdiGMP ⇌ 5'-Phosphoguanylyl(3'->5')guanosine + H+ | cytosol | 3.1.4.52 | cak:Caul_4493 or pzu:PHZ_c0552 or kna:B0W47_00965 | -
rxn08521_c: Reduced-Riboflavin:Nad+ Oxidoreductase | Riboflavin + NADH + 2 H+ ⇌ Reduced riboflavin + NAD | cytosol | 1.5.1.30, 1.5.1.41 | lde:LDBND_1905 | -
rxn08458_c: Fadh2:Nad+ Oxidoreductase | NADH + FAD + H+ ⇌ NAD + FADH2 | cytosol | 1.5.1.37 | lde:LDBND_1905 | -
rxn00265_c: Citrate Oxaloacetate-Lyase (Forming Acetate From The Pro-S Carboxymethyl Group Of Citrate) | Citrate ⇌ Acetate + Oxaloacetate | cytosol | 4.1.3.6 | bsb:Bresu_2761 or bvc:CEP68_04995 | -
rxn33241_c: O3-Acetyl-L-serine acetate-lyase (adding hydrogen sulfide) | O-Acetyl-L-serine + H2S2O3 + trdrd ⇌ Acetate + H+ + Sulfite + L-Cysteine + trdox | cytosol | 2.5.1.47, 2.5.1.49 | bvc:CEP68_03200 or pfla:Pflav_073950 or bvc:CEP68_11970 | -
rxn31408_c: Hydrogen Sulfide Nadp Oxidoreductase | H2S + 3 H2O + NADP ⇌ NADPH + 5 H+ + Sulfite | cytosol | - | rpc:RPC_0660 or bvc:CEP68_04630 or bmyc:DJ92_1849 or bar:GBAA_5006 or bvc:CEP68_03210 | -
rxn32907_c: O-Succinylhomoserine (Thiol)-Lyase | L-Cysteine + O-Succinyl-L-homoserine → Succinate + H+ + Cystathionine | cytosol | 2.5.1.48 | bvc:CEP68_11415 | -
rxn00953_c: L-Serine hydro-lyase (adding homocysteine) | L-Serine + Homocysteine ⇌ H2O + Cystathionine | cytosol | 4.2.1.22 | - | -
protein_rxn: Protein biosynthesis | 0.5 L-Alanine + 0.25 L-Arginine + 0.5 L-Asparagine + 0.5 L-Aspartate + 0.05 L-Cysteine + 0.25 L-Glutamine + 0.5 L-Glutamate + 0.5 Glycine + 0.05 L-Histidine + 0.5 L-Isoleucine + 0.5 L-Leucine + 0.5 L-Lysine + 0.25 L-Methionine + 0.5 L-Phenylalanine + 0.25 L-Proline + 0.5 L-Serine + 0.5 L-Threonine + 0.05 L-Tryptophan + 0.25 L-Tyrosine + 0.5 L-Valine + H2O + 20 ATP → Protein biosynthesis + 20 ADP + 20 Phosphate | cytosol | - | - | -
biomass_GmNeg: Biomass Reaction | 0.4 Protein biosynthesis + 0.15 RNA transcription + 0.05 DNA replication + 0.05 Lipid + 0.2 Cofactor Pool + 20 H2O + 20 ATP → Biomass + 20 ADP + 20 Phosphate | cytosol | - | - | -
rxn15882_c: ATP:N-acetyl-D-glucosamine 1-phosphotransferase | N-Acetyl-beta-D-glucosamine + ATP ⇌ 2-acetamido-2-deoxy-1-O-phosphonato-alpha-D-glucopyranose + ADP + H+ | cytosol | 2.7.1.162 | amih:CO731_00894 or ecog:FIV45_00980 or bvc:CEP68_05485 | -
rxn35454_c: (FeFe)-hydrogenase | 2 H+ + 2 Reducedferredoxin ⇌ H2 + 2 Oxidizedferredoxin | cytosol | 1.12.7.2, 1.12.99.- | thg:TCELL_1277 or hala:Hrd1104_02775 or cpo:COPRO5265_0933 | -
rxn31452_c: Zeta Carotene Hydrogen Donor Oxygen Oxidoreductase | Neurosporene + H2 → zeta-Carotene | cytosol | - | bvc:CEP68_00750 or mph:MLP_41460 | -
rxn34626_c: (S)-2-Acetolactate pyruvate-lyase (carboxylating) | 2-Hydroxyethyl-ThPP + Pyruvate ⇌ (2S)-2-hydroxy-2-methyl-3-oxobutanoate + TPP | cytosol | 2.2.1.6 | bvc:CEP68_12240 or brev:E7T10_05790 | -
rxn31792_c: (S)-2-Aceto-2-hydroxybutanoate pyruvate-lyase (carboxylating) | 2-Oxobutyrate + 2-Hydroxyethyl-ThPP ⇌ 2-Aceto-2-hydroxybutanoate + TPP | cytosol | 2.2.1.6 | bvc:CEP68_12240 or brev:E7T10_05790 | -
rxn33391_c: 2-Acetolactate pyruvate-lyase (carboxylating) | Pyruvate + 2-Hydroxyethyl-ThPP ⇌ TPP + ALCTT | cytosol | 2.2.1.6 | bvc:CEP68_12240 | -
rxn06522_c: Monocarboxylic acid amide amidohydrolase | Monocarboxylic acid amide + H2O ⇌ NH3 + Carboxylic acid | cytosol | 3.5.1.4 | bvc:CEP68_15775 or vei:Veis_0353 or lagg:B0E33_10030 | -
rxn00984_c: 2-Acylglycerol Acylhydrolase | 2-Glyceride + H2O ⇌ Carboxylic acid + H+ + Glycerol | cytosol | 3.1.1.23 | hba:Hbal_2377 | -
rxn08231_c: cardiolipin synthase (periplasmic, n-C18:0) | 2 Phosphatidylglycerol dioctadecanoyl ⇌ Glycerol + cardiolipin tetraoctadecanoyl | cytosol | - | - | -
rxn08224_c: cardiolipin hydrolase (periplasm, n-C18:0) | cardiolipin tetraoctadecanoyl + H2O ⇌ 1,2-dioctadecanoyl-sn-glycerol 3-phosphate + Phosphatidylglycerol dioctadecanoyl | cytosol | - | - | -
rxn09149_c: Phospholipase A2 (phosphatidate, n-C18:0) (periplasm) | H2O + 1,2-dioctadecanoyl-sn-glycerol 3-phosphate ⇌ 2 H+ + ocdca + 1-octadecanoyl-sn-glycerol 3-phosphate | cytosol | 3.1.1.4 | - | -
rxn08801_c: Lysophospholipase L1 (2-acylglycerophosphotidate, n-C18:0) (periplasm) | 1-octadecanoyl-sn-glycerol 3-phosphate + H2O ⇌ ocdca + H+ + Glycerol-3-phosphate | cytosol | 3.1.1.5 | - | -
rxn08547_c: glycerol-3-phosphate acyltransferase (C14:0) | Glycerol-3-phosphate + Myristoyl-ACP ⇌ 1-tetradecanoyl-sn-glycerol 3-phosphate + ACP | cytosol | 2.3.1.15 | - | -
rxn08084_c: 1-tetradecanoyl-sn-glycerol 3-phosphate O-acyltransferase (n-C14:0) | 1-tetradecanoyl-sn-glycerol 3-phosphate + H+ + Myristoyl-ACP ⇌ 1,2-ditetradecanoyl-sn-glycerol 3-phosphate + ACP | cytosol | 2.3.1.51 | - | -
rxn08200_c: CDP-Diacylglycerol pyrophostatase (n-C14:0) | CDP-1,2-ditetradecanoylglycerol + H2O ⇌ 1,2-ditetradecanoyl-sn-glycerol 3-phosphate + CMP + H+ | cytosol | 3.6.1.26 | - | -
rxn08295_c: diacylglycerol kinase (n-C14:0) | 1,2-Diacyl-sn-glycerol ditetradecanoyl + ATP ⇌ ADP + 1,2-ditetradecanoyl-sn-glycerol 3-phosphate | cytosol | 2.7.1.107 | - | -
rxn09111_c: Phosphatidylglycerol synthase (n-C16:0) | CDP-1,2-dihexadecanoylglycerol + Glycerol-3-phosphate ⇌ Phosphatidylglycerophosphate dihexadecanoyl + CMP | cytosol | 2.7.8.5 | - | -
lipid_rxn: Lipid composition | 0.005 Phosphatidylglycerophosphate ditetradecanoyl + 0.005 Phosphatidylglycerophosphate dihexadecanoyl + 0.005 Phosphatidylglycerol dioctadecanoyl + 0.005 Diglucosyl-1,2 dipalmitoylglycerol + 0.005 Diglucosyl-1,2 dimyristoylglycerol + 0.005 Monoglucosyl-1,2 dipalmitoylglycerol + 0.005 Monoglucosyl-1,2 dimyristoylglycerol → Lipid | cytosol | - | - | -
rxn08820_c: Lysophospholipase L2 (2-acylglycerophosphotidate, n-C16:0) | H2O + 2-hexadecanoyl-sn-glycerol 3-phosphate ⇌ 2 H+ + Glycerol-3-phosphate + Palmitate | cytosol | 3.1.1.5 | - | -
rxn09109_c: Phosphatidylglycerol synthase (n-C14:0) | Glycerol-3-phosphate + CDP-1,2-ditetradecanoylglycerol ⇌ CMP + Phosphatidylglycerophosphate ditetradecanoyl | cytosol | 2.7.8.5 | - | -
rxn09126_c: Phospholipase A1 (phosphatidate, n-C16:0) (periplasm) | 1,2-dihexadecanoyl-sn-glycerol 3-phosphate + H2O ⇌ 2-hexadecanoyl-sn-glycerol 3-phosphate + H+ + Palmitate | cytosol | 3.1.1.32 | - | -
rxn32425_c: Cyanoglycoside glucohydrolase | Cyanoglycoside + H2O ⇌ Cyanohydrin + D-Glucose | cytosol | 3.2.1.21 | noa:BKM31_32915 or xhy:FZ025_16700 or bvc:CEP68_11390 or bvc:CEP68_00860 or mfol:DXT68_14260 or bis:DXK01_002960 or now:GBF35_11770 | -
rxn29965_c: B-Galactosidase | D-Glucose + Galactose → LACT + H2O | cytosol | 3.2.1.108, 3.2.1.23 | xor:XOC_3201 or kpnk:BN49_2708 or grw:FTO74_09830 or bvc:CEP68_12530 | -
rxn32605_c: dTDPglucose 4-epimerase | dTDPglucose ⇌ dTDP-galactose | cytosol | 5.1.3.2 | palg:HFP57_15710 or bvc:CEP68_07775 | -
rxn03372_c: ATP:adenylylsulfate 3'-phosphotransferase | Adenylylselenate + ATP ⇌ 3'-Phosphoadenylylselenate + ADP + H+ | cytosol | 2.7.1.25 | bja:bll1475 or bvc:CEP68_10575 or anc:GBB76_10480 or nmv:NITMOv2_0338 or rpe:RPE_1761 | -
rxn16443_c: All-Trans-8'-Apo-Beta-Carotenal:Oxygen 15,15'-Oxidoreductase (Bond-Cleaving) | 8'-Apo-beta-caroten-8'-al + O2 → (2E,4E,6E)-2,6-Dimethylocta-2,4,6-trienedial + Retinal | cytosol | 1.13.11.75, 1.14.99.41 | bvc:CEP68_09355 | -
rxn15430_c: ATP:sedoheptulose 1-phosphotransferase | beta-D-Sedoheptulose + ATP ⇌ Sedoheptulose 1-phosphate + ADP + H+ | cytosol | 2.7.1.3 | hna:Hneap_0029 | -
rxn35539_c: Dihydrolipoyllysine-Residue (2-Methylpropanoyl)Transferase, Isovaleryl-Coa Forming | S-(3-Methylbutanoyl)-dihydrolipoamide + CoA ⇌ Dihydrolipoamide + Isovaleryl-CoA | cytosol | 2.3.1.168 | bvc:CEP68_07955 | -
rxn35537_c: Dihydrolipoyllysine-Residue (2-Methylpropanoyl)Transferase, 2-Methylbutanoyl-Coa Forming | S-(2-Methylbutanoyl)-dihydrolipoamide + CoA ⇌ Dihydrolipoamide + 2-Methylbutyryl-CoA | cytosol | 2.3.1.168 | bvc:CEP68_07955 | -
rxn38078_c: Dihydrolipoamide Dehydrogenase | NAD + Dihydrolipoamide ⇌ Lipoamide + NADH + H+ | cytosol | 1.8.1.4 | kol:Kole_1390 or tos:Theos_2095 or bvc:CEP68_07945 or bvc:CEP68_16230 or bvc:CEP68_07275 or bvc:CEP68_05960 | -
rxn30541_c: 3-Methyl-2-Oxobutanoate:Lipoamide Oxidoreductase(Decarboxylating And Acceptor-2-Methylpropanoylating) | H+ + 3-Methyl-2-oxobutanoate + Lipoamide → CO2 + S-(2-Methylpropionyl)-dihydrolipoamide | cytosol | 1.2.4.4 | bvc:CEP68_07965 or phm:PSMK_10410 or bvc:CEP68_07960 or app:CAP2UW1_1243 | -
rxn31250_c: 2-oxoisovalerate dehydrogenase, putative / 3-methyl-2-oxobutanoate dehydrogenase, putative / branched-chain alpha-keto acid dehydrogenase E1 alpha subunit, putative | 2-Oxo-3-methylvalerate + H+ + Lipoamide ⇌ CO2 + S-(2-Methylbutanoyl)-dihydrolipoamide | cytosol | 1.2.4.4 | bvc:CEP68_07965 or phm:PSMK_10410 or bvc:CEP68_07960 or app:CAP2UW1_1243 | -
rxn38276_c: PYRUVATEDECARB-RXN | Pyruvate + H+ + Lipoamide → CO2 + S-Acetyldihydrolipoamide | cytosol | 1.2.4.1 | bvc:CEP68_16210 or bvc:CEP68_16215 | -
rxn16581_c: GDP-mannose:D-Glc-beta-(1->4)-Glc-alpha-1-diphospho-ditrans,octacis-undecaprenol 3-alpha-mannosyltransferase | D-Glc-beta-(1->4)-Glc-alpha-1-diphospho-ditrans,octacis-undecaprenol + GDP-mannose ⇌ D-Man-alpha-(1->3)-D-Glc-beta-(1->4)-D-Glc-alpha-1-diphospho-ditrans,octacis-undecaprenol + GDP | cytosol | 2.4.1.252 | hmc:HYPMC_1765 | -
rxn15833_c: 2-dehydro-L-idonate:NADP+ 5-oxidoreductase | 2-Dehydro-D-galactonate + NADP ⇌ 2,5-diketo-D-gluconate + NADPH + H+ | cytosol | 1.1.1.274 | bne:DA69_08710 or cauf:CSW63_17015 or halr:EFA46_003105 | -
rxn06429_c: NADH:(quinone-acceptor) oxidoreductase | Vitamin K + NADH + H+ ⇌ Reduced Vitamin K + NAD | cytosol | 1.6.5.2 | dat:HRM2_16600 or esj:SJ05684_b55300 or pact:CA264_10595 or bvc:CEP68_16155 | -
rxn16334_c: menaquinol:O2 oxidoreductase (H+-transporting) | O2 + 2 Menaquinol ⇌ 2 H2O + 2 mql7 | cytosol | 1.10.3.12 | bagr:BA6348_22850 or afl:Aflv_0274 or saca:FFV09_07210 or gsr:GS3922_15980 | -
rxn11663_c: 4-(phosphonooxy)threonine:NAD oxidoreductase | NAD + 4-(Phosphonooxy)-threonine → NADH + CO2 + 3-Amino-2-oxopropyl phosphate | cytosol | 1.1.1.262 | bvc:CEP68_15245 or rhj:HZY79_12550 | -
rxn02875_c: N-Acetylmuramoyl-Ala amidohydrolase | N-Acetylmuramoyl-Ala + H2O ⇌ N-Acetyl-D-muramoate + L-Alanine | cytosol | 3.5.1.28 | ocn:CUC15_11800 or pars:DRW48_10105 or bvc:CEP68_01125 or tmb:Thimo_3200 or bpum:BW16_13005 or bvc:CEP68_03620 or jeh:EJN90_06415 or bvc:CEP68_07520 | -
rxn32810_c: 3'(2'),5'-BISPHOSPHATE-NUCLEOTIDASE-RXN | Adenosine 3-5-bisphosphate + H2O → Phosphate + AMP | cytosol | 3.1.3.7 | dat:HRM2_10850 or bvc:CEP68_10540 | -
rxn14132_c: [enzyme]-S-sulfanylcysteine:tRNA-uridine sulfurtransferase(ATP-hydrolysing) | tRNA uridine + C15812 + ATP ⇌ tRNA containing s2U + C15811 + PPi + AMP | cytosol | 2.8.1.4 | bvc:CEP68_13975 | -
rxn28804_c: CrtZ | beta-Carotene + 2 NADH + 2 O2 + 2 H+ → Zeaxanthin + 2 H2O + 2 NAD | cytosol | 1.14.13.129 | bvc:CEP68_00720 | -
rxn06817_c: (5-L-Glutamyl)-Peptide:Se-Methylselenocysteine 5-Glutamyltransferase | (5-L-Glutamyl)-peptide + Se-Methylselenocysteine ⇌ 5-L-Glutamyl-Se-methylselenocysteine + Peptide | cytosol | 2.3.2.2 | bvc:CEP68_13460 or bvc:CEP68_09585 | -
rxn31675_c: gamma-glutamyltranspeptidase family protein | Leukotriene C4 + H2O ⇌ LTD4 + 2-Aminoglutaric acid | cytosol | 2.3.2.2 | bvc:CEP68_13460 or bvc:CEP68_09585 | -
rxn31443_c: Gamma Glutamyl Beta Aminopropiononitrile Amidohydrolase | 2-Aminoglutaric acid + H+ + L-3-Cyanoalanine → gamma-Glutamyl-3-aminopropiononitrile + H2O + CO2 | cytosol | - | bvc:CEP68_13460 or bvc:CEP68_09585 | -
rxn16346_c: ubiquinol:O2 oxidoreductase | O2 + 2 QH2 ⇌ 2 H2O + 2 Q | cytosol | 1.10.3.10, 1.10.3.11 | bvc:CEP68_01850 | -
rxn34789_c: glutathione-disulfide reductase | NADH + H+ + Oxidized glutathione ⇌ NAD + 2 GSH | cytosol | 1.8.1.7 | bvc:CEP68_15420 | -
rxn31397_c: Methanol Hydrogen Peroxide Oxidoreductase | Methanol + H2O2 → Formaldehyde + 2 H2O | cytosol | 1.11.1.21, 1.11.1.6, 1.11.1.7 | sls:SLINC_6932 or bvc:CEP68_03460 or hda:BB347_06100 or bvc:CEP68_06875 | -
rxn00671_c: 2-Methyl-3-oxopropanoate:NAD+ oxidoreductase (CoA-propanoylating) | 3-Oxo-2-methylpropanoate + NAD + CoA ⇌ NADH + CO2 + Propionyl-CoA | cytosol | 1.2.1.27 | bvc:CEP68_01625 | -
rxn28381_c: Histidinol dehydrogenase | H2O + 2 NAD + L-Histidinol ⇌ 2 NADH + 3 H+ + L-Histidine | cytosol | 1.1.1.23 | bvc:CEP68_04700 | -
rxn06485_c: tRNA-guanine:queuine tRNA-ribosyltransferase | Base Q + tRNA guanine ⇌ tRNA queuine + Guanine | cytosol | 2.4.2.29 | psf:PSE_3210 or bvc:CEP68_02010 | -
rxn15529_c: Acyl-CoA:methylmalonyl-CoA C-acyltransferase (decarboxylating, oxoacyl- and enoyl-reducing) | Acyl-CoA + NADPH + 4 H+ + L-methylmalonyl-CoA ⇌ Multi-methyl-branched acyl-CoA + H2O + NADP + CoA + CO2 | cytosol | 2.3.1.111 | fal:FRAAL1289 or src:M271_05855 | -
rxn35355_c: Glucose 6-Phosphate Dehydrogenase (G6P-A) | NADP + 6-O-phosphonato-alpha-D-glucopyranose ⇌ NADPH + H+ + 6-phospho-D-glucono-1-5-lactone | cytosol | 1.1.1.49 | bvc:CEP68_04730 | -
rxn16221_c: CTP:tRNA cytidylyltransferase | tRNA with a 3' cytidine + CTP ⇌ tRNA with a 3' CC + PPi + H+ | cytosol | 2.7.7.72 | hsd:SD1D_2359 or bme:BMEI0463 | -
rxn16223_c: ATP:tRNA adenylyltransferase | tRNA with a 3' CC + ATP ⇌ tRNA with a 3' CCA end + PPi + H+ | cytosol | 2.7.7.72 | hsd:SD1D_2359 or bme:BMEI0463 | -
rxn03264_c: Atp:L-Selenomethione S-Adenosyltransferase | H2O + ATP + Selenomethionine ⇌ Se-Adenosylselenomethionine + Phosphate + PPi + H+ | cytosol | 2.5.1.6 | bvc:CEP68_10695 | -
rxn32956_c: 2-Propyn-1-al:NAD+ oxidoreductase | 2-Propyn-1-al + H2O + NAD ⇌ Propynoate + NADH + 2 H+ | cytosol | 1.2.1.3 | bvc:CEP68_04985 or sld:T261_0279 | -
rxn37889_c: 1.3.1.10-RXN | Acyl-[acyl-carrier protein] + NADP ⇌ trans-2,3-Dehydroacyl-[acyl-carrier protein] + NADPH + H+ | cytosol | 1.3.1.10, 1.3.1.104, 1.3.1.39 | bvc:CEP68_10160 | -
rxn16623_c: 4-amino-4-deoxy-alpha-L-arabinopyranosyl ditrans,octacis-undecaprenyl phosphate:KDO2-lipid A 4-amino-4-deoxy-alpha-L-arabinopyranosyltransferase | kdo2-lipid a + Undecaprenyl phosphate alpha-L-Ara4N ⇌ alpha-Kdo-(2->4)-alpha-Kdo-(2->6)-[4-P-L-Ara4N]-lipid A + (2Z,6Z,10Z,14Z,18Z,22Z,26Z,30Z,34E,38E)-3,7,11,15,19,23,27,31,35,39,43-undecamethyltetratetraconta-2,6,10,14,18,22,26,30,34,38,42-undecaen-1-yl phosphate | cytosol | 2.4.2.43 | pap:PSPA7_1589 | -
rxn16485_c: UDP-glucose:ditrans,octacis-undecaprenyl-phosphate glucose phosphotransferase | (2Z,6Z,10Z,14Z,18Z,22Z,26Z,30Z,34E,38E)-3,7,11,15,19,23,27,31,35,39,43-undecamethyltetratetraconta-2,6,10,14,18,22,26,30,34,38,42-undecaen-1-yl phosphate + UDP-glucose ⇌ alpha-D-Glucopyranosyl-diphospho-ditrans,octacis-undecaprenol + UMP | cytosol | 2.7.8.31 | xcz:EBN15_09420 or blag:BLTE_15470 | -
rxn22826_c: Undecaprenyl Phosphate-Alpha-L-Ara4N Transferase | Lipid IV(A) + Undecaprenyl phosphate alpha-L-Ara4N ⇌ Lipid IIA + (2Z,6Z,10Z,14Z,18Z,22Z,26Z,30Z,34E,38E)-3,7,11,15,19,23,27,31,35,39,43-undecamethyltetratetraconta-2,6,10,14,18,22,26,30,34,38,42-undecaen-1-yl phosphate | cytosol | 2.4.2.43 | pap:PSPA7_1589 | -
rxn22827_c: Undecaprenyl Phosphate-Alpha-L-Ara4N Transferase | kdo2-lipid iva + Undecaprenyl phosphate alpha-L-Ara4N ⇌ 4'-alpha-L-Ara4N-alpha-KDO-(2->4)-alpha-KDO-(2->6)-lipid IVA + (2Z,6Z,10Z,14Z,18Z,22Z,26Z,30Z,34E,38E)-3,7,11,15,19,23,27,31,35,39,43-undecamethyltetratetraconta-2,6,10,14,18,22,26,30,34,38,42-undecaen-1-yl phosphate | cytosol | 2.4.2.43 | pap:PSPA7_1589 | -
rxn16582_c: GDP-mannose:GlcA-beta-(1->2)-D-Man-alpha-(1->3)-D-Glc-beta-(1->4)-D-Glc-alpha-1-diphospho-ditrans,octacis-undecaprenol 4-beta-mannosyltransferase | D-GlcA-beta-(1->2)-D-Man-alpha-(1->3)-D-Glc-beta-(1->4)-D-Glc-alpha-1-diphospho-ditrans,octacis-undecaprenol + GDP-mannose ⇌ D-Man-beta-(1,4)- GlcA-beta-(1,2)-D-Man-alpha-(1,3)-D-Glc-beta-(1,4)-Glc-alpha-1-diphosphoundecaprenol + GDP | cytosol | 2.4.1.251 | moy:CVS54_00661 | -
rxn03378_c: Se-Adenosylselenohomocysteine hydrolase | Se-Adenosylselenohomocysteine + H2O ⇌ Selenohomocysteine + Adenosine | cytosol | 3.3.1.1 | brg:A4249_12190 | -
rxn03380_c: L-Serine hydro-lyase (adding homocysteine) | L-Serine + Selenohomocysteine ⇌ H2O + Selenocystathionine | cytosol | 4.2.1.22 | bvc:CEP68_14300 | -
rxn03374_c: Selenocystathionine Lysteine-lyase (deaminating) | Selenocystathionine + H2O ⇌ Selenocysteine + NH3 + 2-Oxobutyrate | cytosol | 4.4.1.1 | bvc:CEP68_14305 | -
rxn14399_c: N-acyl-L-homoserine-lactone lactonohydrolase | N-Acyl-L-homoserine lactone + H2O ⇌ N-Acyl-L-homoserine + H+ | cytosol | 3.1.1.81 | pig:EGT29_23595 | -
rxn13976_c: tRNA containing 5-carboxymethylaminomethyl-2-thiouridine:oxygenoxidoreductase | tRNA containing cnm5s2U + H2O + O2 ⇌ tRNA containing 5-aminomethyl-2-thiouridine + H2O2 + Glyoxalate | cytosol | 1.5.3.- | bvc:CEP68_10615 | -
rxn14216_c: S-adenosyl-L-methionine:tRNA 5-methylaminomethyl-2-thiouridinemethyltransferase | tRNA containing 5-aminomethyl-2-thiouridine + S-Adenosyl-L-methionine ⇌ tRNA containing 5-methylaminomethyl-2-thiouridylate + S-Adenosyl-homocysteine + H+ | cytosol | 2.1.1.61 | bvc:CEP68_10615 | -
rxn31528_c: Protein N6 Octanoyl Lysine Sulfur Sulfurtransferase | 2 S + S-Adenosyl-L-methionine + Protein N6-(octanoyl)lysine ⇌ Protein N6-(lipoyl)lysine + L-Methionine + H+ + 5'-Deoxyadenosine | cytosol | - | bvc:CEP68_16170 | -
rxn31228_c: Alpha-Amylase, Amy3, Putative / 1,4-Alpha-D-Glucan Glucanohydrolase, Putative | Starch ⇌ Dextrin | cytosol | 3.2.1.1 | cfh:C1707_07885 | -
rxn12059_c: Plastoquinol:oxidized-plastocyanin oxidoreductase | Plastoquinol-9 + 2 Oxidized plastocyanin ⇌ Plastoquinone A + 2 Reduced plastocyanin + 2 H+ | cytosol | 1.10.9.1 | let:O77CONTIG1_03479 or amr:AM1_0450 | -
rxn11995_c: Plastoquinol:oxidized-plastocyanin oxidoreductase | Plastoquinol-1 + 2 Oxidized plastocyanin ⇌ Plastoquinone-1 + 2 H+ + 2 Reduced plastocyanin | cytosol | 1.10.9.1 | let:O77CONTIG1_03479 or amr:AM1_0450 | -
rxn16544_c: (3R)-3-hydroxyacyl-CoA hydro-lyase | (R)-3-Hydroxyacyl-CoA ⇌ trans-2-Enoyl-CoA + H2O | cytosol | 4.2.1.119 | pcay:FRD00_09620 | -
rxn21936_c: Os03g0599800 protein | UDP-L-arabinofuranose ⇌ UDP-L-arabinose | cytosol | 5.4.99.30 | bvc:CEP68_01940 | -
rxn04989_c: L-Phenylalanine,Tetrahydrobiopterin:Oxygen Oxidoreductase(4-Hydroxylating) | O2 + L-Phenylalanine + Tetrahydrobiopterin → L-Tyrosine + 4a-Hydroxytetrahydrobiopterin | cytosol | 1.14.16.1 | bvc:CEP68_02685 | -
rxn03236_c: 4a-hydroxytetrahydrobiopterin hydro-lyase | 4a-Hydroxytetrahydrobiopterin ⇌ Dihydrobiopterin + H2O | cytosol | 4.2.1.96 | bvc:CEP68_09275 | -
rxn35518_c: Aconitate Hydratase, Glyoxysome | Citrate ⇌ Isocitrate | cytosol | 4.2.1.3 | bvc:CEP68_06895 | -
rxn15875_c: acetyl-CoA:phosphinothricin N-acetyltransferase | L-2-Amino-4-(hydroxymethylphosphinyl)butanoate + Acetyl-CoA ⇌ N-Acetylphinothricin + CoA + H+ | cytosol | 2.3.1.183 | ag:CAA35093 | -
rxn31437_c: Nicotinate Nucleotide Pyrophosphate Phosphoribosyltransferase Carboxylating | H+ + 5 PRPP + 3 Quinolinate → 6 PPi + 13 CO + 3 Nicotinate ribonucleotide | cytosol | - | bvc:CEP68_04105 | -
rxn18910_c: Sodium Pump | 3 Na+ [extracellular] + H2O [extracellular] + ATP [cytosol] + 2 K+ [extracellular] ⇌ 2 K+ [cytosol] + 3 Na+ [cytosol] + ADP [cytosol] + Phosphate [cytosol] + H+ [cytosol] | several | 3.6.3.9, 7.2.2.l | - | -
rxn10280_c: palmitoyl-UDP-glucosyltransferase (monoglucosyl) | 1,2-Diacyl-sn-glycerol dihexadecanoyl + UDP-glucose ⇌ UDP + Monoglucosyl-1,2 dipalmitoylglycerol | cytosol | - | - | -
rxn10271_c: palmitoyl-UDP-glucosyltransferase (diglucosyl) | Monoglucosyl-1,2 dipalmitoylglycerol + UDP-glucose ⇌ Diglucosyl-1,2 dipalmitoylglycerol + UDP | cytosol | - | - | -
cofactor_rxn: Cofactor Pool | 0.005 Ca2+ + 0.005 BIOT + 0.005 PAN + 0.005 Pyridoxol + 0.005 Folate + 0.005 Nicotinamide + 0.005 ABEE + 0.005 Riboflavin + 0.005 Thiamin + 0.005 Co2+ + 0.005 Mn2+ + 0.005 Mg + 0.005 Na+ + 0.005 Fe2+ + 0.005 K+ + 0.005 Cl- + 0.005 Acetyl-CoA + 0.0005 CoA + 0.0005 FAD + 0.005 NAD + 0.005 NADH + 0.005 NADP + 0.005 NADPH + 0.005 ATP + 0.005 ADP + 0.5 Phosphate + 0.005 PPi + 0.005 GTP + 0.005 GDP → Cofactor Pool | cytosol | - | - | -
rxn08202_c: CDP-Diacylglycerol pyrophostatase (n-C16:0) | CDP-1,2-dihexadecanoylglycerol + H2O ⇌ CMP + H+ + 1,2-dihexadecanoyl-sn-glycerol 3-phosphate | cytosol | 3.6.1.26 | - | -
rxn34879_c: diacylglycerol kinase (n-C16:0) | ATP + 1,2-Diacyl-sn-glycerol dihexadecanoyl ⇌ ADP + 1,2-dihexadecanoyl-sn-glycerol 3-phosphate | cytosol | 2.7.1.107 | - | -
rxn10281_c: myristoyl-UDP-glucosyltransferase (monoglucosyl) | UDP-glucose + 1,2-Diacyl-sn-glycerol ditetradecanoyl ⇌ UDP + Monoglucosyl-1,2 dimyristoylglycerol | cytosol | - | - | -
rxn10272_c: myristoyl-UDP-glucosyltransferase (diglucosyl) | Monoglucosyl-1,2 dimyristoylglycerol + UDP-glucose ⇌ Diglucosyl-1,2 dimyristoylglycerol + UDP | cytosol | - | - | -
rxn10104_c: Fatty acid oxidation (n-C16:0) | 7 NADH + PPi + AMP + 8 Acetyl-CoA + 8 H+ + 7 FADH2 → 7 H2O + ATP + 7 NAD + 8 CoA + 7 FAD + Palmitate | cytosol | - | - | -
rxn10106_c: Fatty acid oxidation (octadecanoate) | 8 NADH + PPi + AMP + 9 Acetyl-CoA + 9 H+ + 8 FADH2 → 8 H2O + ATP + 8 NAD + 9 CoA + 8 FAD + ocdca | cytosol | - | - | -
dna_rxn: DNA replication | dATP + 0.5 dCTP + TTP + 0.5 dGTP + 4 ATP + H2O → DNA replication + 4 ADP + 4 Phosphate + PPi | cytosol | - | - | -
rna_rxn: RNA transcription | 0.5 CTP + 0.5 UTP + 2 ATP + 0.5 GTP + H2O → RNA transcription + 2 ADP + 2 Phosphate + PPi | cytosol | - | - | -
rxn06418_c: Hydrogen selenide:NADP+ oxidoreductase | 3 H2O + 3 NADPH + Selenide ⇌ 3 NADP + 10 H+ + Selenite | cytosol | 1.8.1.2 | - | -
rxn34705_c: Acetyl-Coa Carboxylase (Biotin-Dependent) | Carboxybiotin-carboxyl-carrier protein + Acetyl-CoA ⇌ Holo-[carboxylase] + Malonyl-CoA | cytosol | 6.4.1.2 | bvc:CEP68_05535 or bvc:CEP68_01065 | -
rxn34708_c: biotin carboxylase | ATP + H2CO3 + Holo-[carboxylase] ⇌ ADP + Phosphate + H+ + Carboxybiotin-carboxyl-carrier protein | cytosol | 6.3.4.14 | brg:A4249_08010 | -